taurine biosynthesis I in Phytophthora infestans
Subsystem of 16bestgem Phytophthora infestans, a genome-scale metabolic model of Phytophthora infestans. It holds 3 reactions and 2 genes.

- dioxygen + L-cysteine → H+ + 3-sulfino-L-alanine in the cytosol. L-Cysteine:oxygen oxidoreductase, encoded by (PITG_02767T0) or (PITG_02792T0).
- 3-sulfino-L-alanine + H2O + NAD+ → L-cysteate + NADH + H+ in the cytosol. rxn01758, no gene assigned.
- NAD+ + hypotaurine + H2O → taurine + NADH + H+ in the cytosol. hypotaurine:NAD+ oxidoreductase, no gene assigned.

Genes: PITG_02767T0, PITG_02792T0